One subsystem of P2_G8 (Mvgnu/glyclact), a genome-scale metabolic model of an organism or community that the file does not name: 17 reactions and 20 genes.
The model file names no subsystems; reactions are grouped by the subsystem or pathway that their identifiers have in BiGG, VMH, KEGG or MetaCyc, so a group may be only a fragment of its pathway.

- L-Aspartate + ATP ⇌ 4-Phospho-L-aspartate + ADP in the cytosol. Aspartate kinase (EC 2.7.2.4), encoded by MBJDDIIC_00568 or MBJDDIIC_01854. Rhea 23776, 23777; KEGG R00480; MetaNetX MNXR96085.
- L-Aspartate 4-semialdehyde + NADP+ + Phosphate ⇌ 4-Phospho-L-aspartate + H+ + NADPH in the cytosol. Aspartate-semialdehyde dehydrogenase (EC 1.2.1.11), encoded by MBJDDIIC_00896. Rhea 24284, 24285; KEGG R02291; MetaNetX MNXR96039.
- L-Allo-threonine + NADP+ ⇌ L-2-Amino-3-oxobutanoate + H+ + NADPH in the cytosol. L-allo-threonine dehydrogenase (EC 1.1.1.381), encoded by MBJDDIIC_01189. Rhea 30055, 30056; KEGG R10851; MetaNetX MNXR96121.
- L-Homoserine + NADP+ ⇌ L-Aspartate 4-semialdehyde + H+ + NADPH in the cytosol. Homoserine dehydrogenase (NADPH) (EC 1.1.1.3), encoded by MBJDDIIC_01854 or MBJDDIIC_02200. Rhea 15761, 15762; KEGG R01775; MetaNetX MNXR100734.
- L-Aspartate 4-semialdehyde + Pyruvate → 2,3-Dihydrodipicolinate + 2 H2O + H+ in the cytosol. Dihydrodipicolinate synthase, encoded by MBJDDIIC_01464 or MBJDDIIC_01618. Rhea 14845, 14846; MetaNetX MNXR125801.
- 2,3-Dihydrodipicolinate + H+ + NADPH → NADP+ + 2,3,4,5-Tetrahydrodipicolinate in the cytosol. Dihydrodipicolinate reductase (NADPH) (EC 1.3.1.26), encoded by MBJDDIIC_01368 or MBJDDIIC_02311. MetaNetX MNXR134418.
- H2O + Succinyl-CoA + 2,3,4,5-Tetrahydrodipicolinate → CoA + N-Succinyl-2-L-amino-6-oxoheptanedioate in the cytosol. Tetrahydrodipicolinate succinylase (EC 2.3.1.117), encoded by MBJDDIIC_00015. Rhea 17325, 17326; KEGG R04365; MetaNetX MNXR104806.
- 2-Oxoglutarate + N-Succinyl-LL-2,6-diaminoheptanedioate ⇌ L-Glutamate + N-Succinyl-2-L-amino-6-oxoheptanedioate in the cytosol. Succinyldiaminopimelate transaminase (EC 2.6.1.17), encoded by MBJDDIIC_01143 or MBJDDIIC_01246 or MBJDDIIC_01964. Rhea 11960, 11961; KEGG R04475; MetaNetX MNXR104301.
- ATP + L-Homoserine → ADP + H+ + O-Phospho-L-homoserine in the cytosol. Homoserine kinase (EC 2.7.1.39), encoded by MBJDDIIC_01853. Rhea 13985, 13986; KEGG R01771; MetaNetX MNXR100737.
- H2O + O-Phospho-L-homoserine → Phosphate + L-Threonine in the cytosol. Threonine synthase (EC 4.2.3.1), encoded by MBJDDIIC_01852. Rhea 10840, 10841; KEGG R01466; MetaNetX MNXR104846.
- L-Threonine → Acetaldehyde + Glycine in the cytosol. Threonine aldolase (EC 4.1.2.48, 4.1.2.5), encoded by MBJDDIIC_00511 or MBJDDIIC_02381. Rhea 19625, 19626; KEGG R00751; MetaNetX MNXR104833.
- H2O + L-Threonine O-3-phosphate → Phosphate + L-Threonine in the periplasm. Phospho-L-threonine phosphatase (periplasmic) (EC 3.1.3), no gene assigned. Rhea 30579, 30580; MetaNetX MNXR103332.
- H2O + N-Succinyl-LL-2,6-diaminoheptanedioate → LL-2,6-Diaminoheptanedioate + Succinate in the cytosol. Succinyl-diaminopimelate desuccinylase (EC 3.5.1.18), no gene assigned. Rhea 22608, 22609; KEGG R02734; MetaNetX MNXR104300.
- LL-2,6-Diaminoheptanedioate ⇌ Meso-2,6-Diaminoheptanedioate in the cytosol. Diaminopimelate epimerase (EC 5.1.1.7), encoded by MBJDDIIC_03041. Rhea 15393, 15394; KEGG R02735; MetaNetX MNXR97143.
- Meso-2,6-Diaminoheptanedioate + H+ → CO2 + L-Lysine in the cytosol. Diaminopimelate decarboxylase (EC 4.1.1.20), encoded by MBJDDIIC_02084. Rhea 15101, 15102; KEGG R00451; MetaNetX MNXR97141.
- H+ + L-Lysine → 1,5-Diaminopentane + CO2 in the cytosol. Lysine decarboxylase (EC 4.1.1.18), encoded by MBJDDIIC_00538. Rhea 22352, 22353; KEGG R00462; MetaNetX MNXR101256.
- L-Allo-threonine → Acetaldehyde + Glycine in the cytosol. L-allo-Threonine Aldolase, encoded by MBJDDIIC_00511.

Genes: MBJDDIIC_00896, MBJDDIIC_00568, MBJDDIIC_01854, MBJDDIIC_01189, MBJDDIIC_02084, MBJDDIIC_03041, MBJDDIIC_01368, MBJDDIIC_02311, MBJDDIIC_01464, MBJDDIIC_01618, MBJDDIIC_02200, MBJDDIIC_01853, MBJDDIIC_00538, MBJDDIIC_01143, MBJDDIIC_01246, MBJDDIIC_01964, MBJDDIIC_00015, MBJDDIIC_00511, MBJDDIIC_02381, MBJDDIIC_01852

Subsystem: Threonine and Lysine Metabolism